backUp (SysBioChalmers/LiverCellMetabolismSimulation): Serotonin and melatonin biosynthesis
Organism: Homo sapiens
20 reactions and 54 genes.

1. HMR_4537, EC 1.14.16.4
   O2 + tetrahydrobiopterin + tryptophan -> 4alpha-hydroxytetrahydrobiopterin + 5-hydroxy-L-tryptophan  (cytosol)
   Genes: TPH1 or TPH2

2. HMR_4545, EC 4.1.1.28
   5-hydroxy-L-tryptophan -> CO2 + serotonin  (cytosol)
   Genes: DDC

3. HMR_4546, EC 2.3.1.87
   acetyl-CoA + serotonin -> CoA + N-acetyl-serotonin  (cytosol)
   Genes: AANAT

4. HMR_4547, EC 2.1.1.4
   N-acetyl-serotonin + SAM -> melatonin + SAH  (cytosol)
   Genes: ENSG00000196433

5. HMR_4548, EC 1.14.14.1
   6-hydroxymelatonin + H+ <-> hydroxide + melatonin  (cytosol)
   Genes: CYP1B1 or CYP1A1 or CYP1A2

6. HMR_4552
   hydroxide + melatonin <-> melatonin radical  (cytosol)

7. HMR_4553
   cyclic-3-hydroxymelatonin + H2O <-> hydroxide + melatonin radical  (cytosol)

8. HMR_4550, EC 1.13.11.52
   melatonin + O2 -> formyl-N-acetyl-5-methoxykynurenamine  (cytosol)
   Genes: IDO1 or IDO2

9. HMR_4551
   formyl-N-acetyl-5-methoxykynurenamine + 2 H+ + H2O2 <-> formate + H2O + N-acetyl-5-methoxykynuramine  (cytosol)

10. HMR_4554
   6-hydroxy-1,2,3,4-tetrahydro-beta-carboline + H2O <-> formaldehyde + serotonin  (cytosol)

11. HMR_4555, EC 2.1.1.49
   SAM + serotonin -> N-methylserotonin + SAH  (cytosol)
   Genes: INMT

12. HMR_4556, EC 2.1.1.49
   N-methylserotonin + SAM <-> bufotenine + SAH  (cytosol)
   Genes: INMT

13. HMR_4557, EC 1.13.11.52
   O2 + serotonin -> formyl-5-hydroxykynurenamine  (cytosol)
   Genes: IDO1 or IDO2

14. HMR_4558, EC 1.4.3.4
   H2O + O2 + serotonin -> 5-hydroxyindoleacetaldehyde + H2O2 + NH3  (cytosol)
   Genes: MAOB or MAOA

15. HMR_4559, EC 1.2.1.3
   5-hydroxyindoleacetaldehyde + H2O + NAD+ -> 5-hydroxyindoleacetate + H+ + NADH  (cytosol)
   Genes: ALDH3A2 or ALDH2 or ALDH1B1 or ALDH9A1 or ALDH7A1

16. HMR_4564, EC 2.1.1.4
   5-hydroxyindoleacetate + SAM -> 5-methoxyindoleacetate + SAH  (cytosol)
   Genes: ENSG00000196433

17. HMR_4560, EC 1.2.3.1
   5-hydroxyindoleacetaldehyde + H2O + O2 -> 5-hydroxyindoleacetate + H2O2  (cytosol)
   Genes: AOX1

18. HMR_4561, EC 1.1.1.1
   5-hydroxyindoleacetaldehyde + H+ + NADPH <-> 5-hydroxytryptophol + NADP+  (cytosol)
   Genes: ADHFE1 or ADH6 or ADH1A or ADH7 or ADH1B or ADH5 or ADH4 or ADH1C

19. HMR_4563, EC 2.1.1.6
   5-hydroxytryptophol + SAM -> 5-methoxytryptophol + SAH  (cytosol)
   Genes: COMT or LRRC51

20. HMR_4549, EC 2.8.2.-
   6-hydroxymelatonin-sulfate + 2 H+ <-> 6-hydroxymelatonin + sulfite  (cytosol)
   Genes: NDST1 or UST or CHST10 or CHST8 or SULT4A1 or CHST5 or HS6ST1 or NDST4 or CHST4 or CHST7 or HS2ST1 or CHST9 or GAL3ST2 or NDST3 or NDST2 or HS6ST2 or SULT1B1 or CHST2 or GAL3ST3 or CHST6 or HS6ST3 or GAL3ST4 or SULT1C4 or SULT1C2 or SLX1A-SULT1A3